Alternate Carbon Metabolism in Providencia sneebia DSM 19967
Subsystem of EMBL GEMs Providencia sneebia DSM 19967, a genome-scale metabolic model of Providencia sneebia DSM 19967. It holds 77 reactions and 63 genes.
The model file names no subsystems; reactions are grouped by the subsystem or pathway that their identifiers have in BiGG, VMH, KEGG or MetaCyc, so a group may be only a fragment of its pathway.

1. 2hh24dd hydratase (2HH24DDH1)
   H2O + 2-Hydroxyhepta-2-4-dienedioate → 2,4-Dihydroxyhept-2-enedioate  (cytosol)
   Genes: WP_008914206.1 or WP_008916690.1

2. 2,4-dihydroxyhept-2-ene-1,7-dioic acid aldolase (DHEDAA), EC 4.1.2.52
   2,4-Dihydroxyhept-2-enedioate → Pyruvate + Succinic semialdehyde  (cytosol)
   Genes: WP_008916691.1

3. Methylisocitrate lyase (MCITL2), EC 4.1.3.30
   Methylisocitrate ⇌ Pyruvate + Succinate  (cytosol)

4. 3-hydroxycinnamate hydroxylase (3HCINNMH), EC 1.14.13.127
   3-hydroxycinnamic acid + H+ + NADH + O2 → 2,3-dihydroxicinnamic acid + H2O + NAD+  (cytosol)

5. 2,3-dihydroxycinnamate 1,2-dioxygenase (DHCINDO), EC 1.13.11.16
   2,3-dihydroxicinnamic acid + O2 → H+ + 2-hydroxy-6-ketononatrienedioate  (cytosol)

6. 2-hydroxy-6-ketononotrienedioate hydrolase (HKNTDH), EC 3.7.1.14
   H2O + 2-hydroxy-6-ketononatrienedioate → Fumarate + H+ + 2-Oxopent-4-enoate  (cytosol)

7. 2-oxopent-4-enoate hydratase (OP4ENH), EC 4.2.1.80
   H2O + 2-Oxopent-4-enoate → 4-Hydroxy-2-oxopentanoate  (cytosol)
   Genes: WP_008916690.1

8. 4-hydroxy-2-oxopentanoate aldolase (HOPNTAL), EC 4.1.3.39
   4-Hydroxy-2-oxopentanoate → Acetaldehyde + Pyruvate  (cytosol)

9. Aldehyde dehydrogenase (acetaldehyde, NAD) (ALDD2x), EC 1.2.1.5
   Acetaldehyde + H2O + NAD+ → Acetate + 2 H+ + NADH  (cytosol)
   Genes: WP_008916859.1

10. Arabinose-5-phosphate isomerase (A5PISO), EC 5.3.1.13
   D-Ribulose 5-phosphate ⇌ D-Arabinose 5-phosphate  (cytosol)
   Genes: WP_008914598.1 or WP_008914683.1

11. Arbutin 6-phosphate glucohydrolase (AB6PGH), EC 3.2.1.86
   Arbutin 6-phosphate + H2O → D-Glucose 6-phosphate + Hydroquinone  (cytosol)
   Genes: WP_008915421.1

12. Phosphoglucomutase (PGMT), EC 5.4.2.5
   D-Glucose 1-phosphate ⇌ D-Glucose 6-phosphate  (cytosol)
   Genes: WP_008914132.1 or WP_008915220.1

13. N-acetyl-D-galactosamine 1-phosphatase (periplasm) (ACGAL1PPpp), EC 3.1.3.10
   N-Acetyl-D-galactosamine 1-phosphate + H2O → N-Acetyl-D-galactosamine + Phosphate  (periplasm)

14. N-acetylmuramate 6-phosphate hydrolase (ACM6PH), EC 4.2.1.126
   N-acetylmuramate 6-phosphate + H2O → N-Acetyl-D-glucosamine 6-phosphate + D-Lactate  (cytosol)
   Genes: WP_008914492.1

15. N-acetylmannosamine 6-phosphate epimerase (AMANAPEr), EC 5.1.3.9
   N-Acetyl-D-mannosamine 6-phosphate ⇌ N-Acetyl-D-glucosamine 6-phosphate  (cytosol)

16. Alcohol dehydrogenase (glycerol) (ALCD19), EC 1.1.1.72
   D-Glyceraldehyde + H+ + NADH ⇌ Glycerol + NAD+  (cytosol)
   Genes: WP_008915691.1 or WP_008915697.1

17. Glycerol kinase (GLYK), EC 2.7.1.30
   ATP + Glycerol → ADP + Glycerol 3-phosphate + H+  (cytosol)
   Genes: WP_008914105.1

18. Glycerol-3-phosphate dehydrogenase (NADP) (G3PD2), EC 1.1.1.94
   Glycerol 3-phosphate + NADP+ ⇌ Dihydroxyacetone phosphate + H+ + NADPH  (cytosol)
   Genes: WP_008914144.1

19. Tagatose-bisphosphate aldolase (TGBPA), EC 4.1.2.40
   D-Tagatose 1,6-biphosphate ⇌ Dihydroxyacetone phosphate + Glyceraldehyde 3-phosphate  (cytosol)

20. Glycerol-3-phosphatase (G3PT), EC 3.1.3.21
   Glycerol 3-phosphate + H2O → Glycerol + Phosphate  (cytosol)
   Genes: WP_008916092.1

21. Aldehyde dehydrogenase (phenylacetaldehyde, NAD) (ALDD19xr), EC 1.2.1.5
   H2O + NAD+ + Phenylacetaldehyde ⇌ 2 H+ + NADH + Phenylacetic acid  (cytosol)
   Genes: WP_008916859.1

22. Aldehyde dehydrogenase (butanal, NAD) (ALDD4)
   Butanal + H2O + NAD+ → Butyrate (n-C4:0) + 2 H+ + NADH  (cytosol)

23. Allantoate amidohydrolase (ALLTAMH), EC 3.5.3.9
   Allantoate + 2 H+ + 2 H2O → CO2 + 2 Ammonium + (-)-Ureidoglycolate  (cytosol)

24. L-fucose isomerase (ARABDI), EC 5.3.1.3
   D Arabinose ⇌ D-Ribulose  (cytosol)
   Genes: WP_008916325.1

25. 3,5-cyclic-nucleotide phosphodiesterase (CDGUNPD)
   H2O + Cyclic diguanosine monophosphate → H+ + 5-Phosphoguanylyl(3->5)guanosine  (cytosol)
   Genes: WP_008914420.1 or WP_008914465.1 or WP_008915889.1 or WP_008916204.1

26. Cytidine hydrolase (CYTDH), EC 3.2.2.8
   Cytidine + H2O → Cytosine + D-Ribose  (cytosol)
   Genes: WP_008916912.1

27. Ribokinase (RBK), EC 2.7.1.15
   ATP + D-Ribose → ADP + H+ + Alpha-D-Ribose 5-phosphate  (cytosol)
   Genes: WP_008914266.1

28. Phosphopentomutase (PPM), EC 5.4.2, 5.4.2.2, 5.4.2.7
   Alpha-D-Ribose 1-phosphate ⇌ Alpha-D-Ribose 5-phosphate  (cytosol)
   Genes: WP_008916836.1

29. Diacetylchitobiose-6-phosphate hydrolase (DC6PH)
   Diacetylchitobiose-6-phosphate + H2O → N-Acetyl-D-glucosamine + N-Acetyl-D-glucosamine 6-phosphate  (cytosol)

30. Dihydroxyacetone phosphotransferase (DHAPT), EC 2.7.1.121
   Dihydroxyacetone + Phosphoenolpyruvate → Dihydroxyacetone phosphate + Pyruvate  (cytosol)
   Genes: WP_008914624.1 and WP_008914625.1 and WP_008916166.1 and WP_008916167.1 and WP_008916548.1

31. D(-)-tartrate dehydratase (DTARTD), EC 4.2.1.81
   D-tartrate → H2O + Oxaloacetate  (cytosol)
   Genes: WP_008914551.1 or WP_008916588.1

32. 2-methylcitrate synthase (MCITS), EC 2.3.3.5
   H2O + Oxaloacetate + Propanoyl-CoA → 2-Methylcitrate + CoA + H+  (cytosol)

33. 2-methylcitrate dehydratase (MCITD), EC 4.2.1.79
   2-Methylcitrate → Cis-2-Methylaconitate + H2O  (cytosol)

34. 2-methylisocitrate dehydratase (MICITDr), EC 4.2.1.99
   Cis-2-Methylaconitate + H2O ⇌ Methylisocitrate  (cytosol)
   Genes: WP_008915748.1 or WP_008916369.1

35. Fatty acid oxidation (Butanoyl-CoA ) (FAO4)
   Butanoyl-CoA + FAD + H2O + NAD+ → Acetoacetyl-CoA + FADH2 + H+ + NADH  (cytosol)
   Genes: WP_008914951.1 and WP_008916868.1

36. Beta-fructofuranosidase (FFSD), EC 3.2.1.26
   H2O + Sucrose 6-phosphate → D-Fructose + D-Glucose 6-phosphate  (cytosol)
   Genes: WP_008916545.1

37. Hexokinase (D-fructose:ATP) (HEX7), EC 2.7.1.4
   ATP + D-Fructose → ADP + D-Fructose 6-phosphate + H+  (cytosol)
   Genes: WP_008916544.1

38. Mannitol-1-phosphate 5-dehydrogenase (M1PD), EC 1.1.1.17
   D-Mannitol 1-phosphate + NAD+ ⇌ D-Fructose 6-phosphate + H+ + NADH  (cytosol)
   Genes: WP_008916150.1

39. Mannose-6-phosphate isomerase (MAN6PI), EC 5.3.1.8
   D-Mannose 6-phosphate ⇌ D-Fructose 6-phosphate  (cytosol)
   Genes: WP_008915723.1

40. Sorbitol-6-phosphate dehydrogenase (SBTPD), EC 1.1.1.140
   NAD+ + D-Sorbitol 6-phosphate ⇌ D-Fructose 6-phosphate + H+ + NADH  (cytosol)
   Genes: WP_008914601.1

41. Xylose isomerase (XYLI2), EC 5.3.1.5
   D-Glucose ⇌ D-Fructose  (cytosol)
   Genes: WP_008915428.1

42. Glycerol-2-phosphate phosphatase (G2PP), EC 3.1.3.19
   Glycerol 2-phosphate + H2O → Glycerol + Phosphate  (cytosol)
   Genes: WP_008916196.1

43. Glucosamine-6-phosphate deaminase (G6PDA), EC 3.5.99.6
   D-Glucosamine 6-phosphate + H2O → D-Fructose 6-phosphate + Ammonium  (cytosol)
   Genes: WP_008915042.1

44. Aldose-1-epimerase (GALM2pp), EC 5.1.3.3
   Beta D-Galactose → D-Galactose  (periplasm)
   Genes: WP_008916328.1

45. Galactitol-1-phosphate dehydrogenase (GLTPD), EC 1.1.1.251, 1.1.1.
   Galactitol 1-phosphate + NAD+ ⇌ H+ + NADH + D-Tagatose 6-phosphate  (cytosol)

46. Phosphofructokinase (PFK_2), EC 2.7.1.56
   ATP + D-Tagatose 6-phosphate → ADP + H+ + D-Tagatose 1,6-biphosphate  (cytosol)
   Genes: WP_008914113.1

47. Gluconokinase (GNK), EC 2.7.1.12
   ATP + D-Gluconate → 6-Phospho-D-gluconate + ADP + H+  (cytosol)
   Genes: WP_008916934.1

48. Hydroxypyruvate isomerase (HPYRI), EC 5.3.1.22
   Hydroxypyruvate ⇌ 2-Hydroxy-3-oxopropanoate  (cytosol)
   Genes: WP_008916890.1

49. Tartronate semialdehyde reductase (TRSARr), EC 1.1.1.60
   2-Hydroxy-3-oxopropanoate + H+ + NADH ⇌ (R)-Glycerate + NAD+  (cytosol)
   Genes: WP_043892744.1

50. Hydroxypyruvate reductase (NADH) (HPYRRx), EC 1.1.1.81
   H+ + Hydroxypyruvate + NADH → (R)-Glycerate + NAD+  (cytosol)
   Genes: WP_008915597.1

51. Hydroxypyruvate reductase (NADPH) (HPYRRy), EC 1.1.1.81
   H+ + Hydroxypyruvate + NADPH → (R)-Glycerate + NADP+  (cytosol)
   Genes: WP_008915597.1

52. Acetyl-CoA:hexanoate-CoA transferase (HXCT), EC 2.8.3.8
   Acetyl-CoA + Hexanoate (n-C6:0) → Acetate + Hexanoyl-CoA (n-C6:0CoA)  (cytosol)

53. Ketoinositol reductase (INOSR)
   Myo-Inositol + NADP+ ⇌ H+ + NADPH + 2-Inosose  (cytosol)
   Genes: WP_008916138.1

54. Lactaldehyde dehydrogenase (LCADi), EC 1.2.1.22
   H2O + L-Lactaldehyde + NAD+ → 2 H+ + L-Lactate + NADH  (cytosol)
   Genes: WP_008915691.1 or WP_008915785.1

55. Lacaldehyde reductase (S-propane-1,2-diol forming) (LCARS), EC 1.1.1.77
   H+ + L-Lactaldehyde + NADH ⇌ (S)-Propane-1,2-diol + NAD+  (cytosol)

56. Malate decarboxylating oxidoreductase (decarboxylating) (MALDDH), EC 1.1.1.83
   D-Malate + NAD+ → CO2 + NADH + Pyruvate  (cytosol)

57. 2-O-alpha-mannosyl-6-phosphate-D-glycerate hydrolase (MANPGH), EC 3.2.1.170
   H2O + 2(alpha-D-Mannosyl-6-phosphate)-D-glycerate → (R)-Glycerate + D-Mannose 6-phosphate  (cytosol)

58. Phosphomannomutase (PMANM), EC 5.4.2.8
   D-Mannose 1-phosphate ⇌ D-Mannose 6-phosphate  (cytosol)
   Genes: WP_008914132.1

59. 2-Oxobutanoate formate lyase (OBTFL), EC 2.3.1.54
   2-Oxobutanoate + CoA → Formate + Propanoyl-CoA  (cytosol)
   Genes: WP_008916263.1 or (WP_008915196.1 and WP_008915197.1) or (WP_008915196.1 and WP_008915197.1 and WP_008916263.1)

60. Formyl-CoA Transferase (FORCT), EC 2.8.3.16
   Formyl-CoA + Oxalate ⇌ Formate + Oxalyl-CoA  (cytosol)
   Genes: WP_008914220.1

61. Oxalyl-CoA decarboxylase (OXCDC), EC 4.1.1.8
   H+ + Oxalyl-CoA → CO2 + Formyl-CoA  (cytosol)
   Genes: WP_008914219.1

62. Phosphate acetyltransferase (PTA2), EC 2.3.1.8
   Phosphate + Propanoyl-CoA → CoA + Propanoyl phosphate  (cytosol)
   Genes: WP_008916096.1

63. Propionate kinase (PPAKr), EC 2.7.2.15
   ADP + Propanoyl phosphate ⇌ ATP + Propionate (n-C3:0)  (cytosol)

64. Acetate-CoA ligase (ADP-forming) (ACCOAL), EC 6.2.1.13
   ATP + CoA + Propionate (n-C3:0) → ADP + Phosphate + Propanoyl-CoA  (cytosol)
   Genes: WP_008914273.1

65. Phosphoglycolate phosphatase (PGLYCP), EC 3.1.3.18
   2-Phosphoglycolate + H2O → Glycolate + Phosphate  (cytosol)
   Genes: WP_008914046.1 or WP_008914277.1 or WP_008915451.1

66. Phosphopentomutase 2 (deoxyribose) (PPM2), EC 5.4.2.7
   2-Deoxy-D-ribose 1-phosphate ⇌ 2-Deoxy-D-ribose 5-phosphate  (cytosol)
   Genes: WP_008916836.1

67. Deoxyribose-phosphate aldolase (DRPA), EC 4.1.2.4
   2-Deoxy-D-ribose 5-phosphate → Acetaldehyde + Glyceraldehyde 3-phosphate  (cytosol)
   Genes: WP_008916838.1

68. Sucrose hydrolyzing enzyme (SUCR), EC 3.2.1.48
   H2O + Sucrose → D-Fructose + D-Glucose  (cytosol)
   Genes: WP_008916545.1

69. Taurine dioxygenase (TAUDO), EC 1.14.11.17
   2-Oxoglutarate + O2 + Taurine → Aminoacetaldehyde + CO2 + H+ + Sulfite + Succinate  (cytosol)

70. Trehalose-6-phosphate hydrolase (TRE6PH), EC 3.2.1.93
   H2O + Alpha,alpha'-Trehalose 6-phosphate → D-Glucose 6-phosphate + D-Glucose  (cytosol)

71. UDP-N-acetyl-D-glucosamine pyrophosphohydrolase (periplasm) (UACGAMPpp), EC 3.6.1.45
   H2O + UDP-N-acetyl-D-glucosamine → N-Acetyl-D-glucosamine 1-phosphate + 2 H+ + UMP  (periplasm)

72. UDPgalactose pyrophosphohydrolase (UDPGALPpp), EC 3.6.1.45
   H2O + UDPgalactose → Alpha-D-Galactose 1-phosphate + 2 H+ + UMP  (periplasm)

73. UDPglucose pyrophosphohydrolase (UDPGPpp), EC 3.6.1.9
   H2O + UDPglucose → D-Glucose 1-phosphate + 2 H+ + UMP  (periplasm)

74. UDP-D-glucuronate pyrophosphohydrolase (periplasm) (UGLCURPpp)
   H2O + UDP-D-glucuronate → D-Glucuronate 1-phosphate + 2 H+ + UMP  (periplasm)

75. Uridine hydrolase (URIH), EC 3.2.2.3
   H2O + Uridine → D-Ribose + Uracil  (cytosol)
   Genes: WP_008916912.1

76. Xylose isomerase (XYLI1), EC 5.3.1.5
   D-Xylose ⇌ D-Xylulose  (cytosol)
   Genes: WP_008915428.1

77. Xylulokinase (XYLK), EC 2.7.1.17
   ATP + D-Xylulose → ADP + H+ + D-Xylulose 5-phosphate  (cytosol)
   Genes: WP_008913922.1 or WP_008915427.1